Path2Models BMID000000142496: Naphthalene degradation
Organism: Tistrella mobilis (strain KA081020-065)
2 reactions and 3 genes.
The model assigns no subsystems; reactions are grouped by the KEGG pathway of their KEGG reaction, so a group may be only a fragment of its pathway. Arrows are two-way because the pipeline did not curate directions.

1. 1-hydroxymethylnaphthalene:NAD+ oxidoreductase, EC 1.1.1.1
   H(+) + NADH(2-) + 1-naphthaldehyde <-> (1-naphthyl)methanol + NAD(+)  (intracellular)
   Genes: TMO_1503 or TMO_2931 or TMO_3459

2. (2-naphthyl)methanol:NAD+ oxidoreductase, EC 1.1.1.1, 1.1.1.90
   H(+) + NADH(2-) + 2-naphthaldehyde <-> (2-naphthyl)methanol + NAD(+)  (intracellular)
   Genes: TMO_1503 or TMO_2931 or TMO_3459

Genes: TMO_1503, TMO_2931, TMO_3459